One subsystem of AGORA2 Acinetobacter baumannii AB TG27335, a genome-scale metabolic model of Acinetobacter baumannii AB TG27335, version 2.01: 3 reactions and 2 genes.

1. Guanine Phosphoribosyltransferase, EC 2.4.2.22, 2.4.2.7, 2.4.2.8
   Guanine + 5-Phospho-alpha-D-ribose 1-diphosphate → GMP + Diphosphate  (cytosol)
   Genes: B783_RS0104320

2. Hypoxanthine Phosphoribosyltransferase (Hypoxanthine), EC 2.4.2.8
   Hypoxanthine + 5-Phospho-alpha-D-ribose 1-diphosphate → IMP + Diphosphate  (cytosol)
   Genes: B783_RS0104320

3. uracil phosphoribosyltransferase, EC 2.4.2.9
   5-Phospho-alpha-D-ribose 1-diphosphate + uracil → Diphosphate + UMP  (cytosol)
   Genes: unknown gene and B783_RS0100200

Subsystem: Nucleotide salvage pathway